One subsystem of AGORA2 Escherichia coli KTE36, a genome-scale metabolic model of Escherichia coli KTE36, version 2.01: 17 reactions and 24 genes.

- 5-amino-1-(5-phospho-D-ribosyl)imidazole-4-carboxylate + H+ → 5-amino-1-(5-phospho-D-ribosyl)imidazole + CO2 in the cytosol. 5aizc decarboxylase (EC 4.1.1.21), encoded by (WG3_RS15250 and WG3_RS15245) or WG3_RS15250 or WG3_RS15245. MetaNetX MNXR81638.
- 5-Hydroxyisourate + H2O ⇌ 5-Hydroxy-2-oxo-4-ureido-2,5-dihydro-1H-imidazole-5-carboxylate + H+ in the cytosol. 5-Hydroxyisourate amidohydrolase, encoded by WG3_RS11185 or WP_000126543.1.
- Adenosine + H2O + H+ → Inosine + Ammonium in the cytosol. Adenosine Deaminase (EC 3.5.4.4), encoded by WG3_RS08095 or WP_000567514.1. Rhea 24411; KEGG R01560; MetaNetX MNXR95432.
- Inosine + phosphate ⇌ Hypoxanthine + alpha-D-Ribose 1-phosphate in the cytosol. Purine-Nucleoside Phosphorylase (Inosine) (EC 2.4.2.1, 2.4.2.15), encoded by WG3_RS23530 or WG3_RS04955 or (WP_000283882.1 or WP_000224879.1). Rhea 27649; KEGG R01863; MetaNetX MNXR103347.
- Deoxyinosine + phosphate ⇌ 2-Deoxy-D-ribose 1-phosphate + Hypoxanthine in the cytosol. Purine-Nucleoside Phosphorylase (Deoxyinosine) (EC 2.4.2.1, 2.4.2.4), encoded by WG3_RS23530 or WG3_RS04955 or (WP_000283882.1 or WP_000224879.1). Rhea 27753; KEGG R02748; MetaNetX MNXR103348.
- 2-deoxyadenosine + phosphate ⇌ 2-Deoxy-D-ribose 1-phosphate + Adenine in the cytosol. Purine-Nucleoside Phosphorylase (Deoxyadenosine) (EC 2.4.2.1), encoded by WG3_RS23530 or WG3_RS04955 or (WP_000224879.1 or WP_000283882.1). Rhea 27745; KEGG R02557; MetaNetX MNXR103344.
- Deoxyguanosine + phosphate ⇌ 2-Deoxy-D-ribose 1-phosphate + Guanine in the cytosol. Purine-Nucleoside Phosphorylase (Deoxyguanosine) (EC 2.4.2.1, 2.4.2.4), encoded by WG3_RS23530 or WG3_RS04955 or (WP_000224879.1 or WP_000283882.1). Rhea 27741; KEGG R01969; MetaNetX MNXR103346.
- Guanine + H2O + H+ → Ammonium + Xanthine in the cytosol. Guanine Deaminase (EC 3.5.4.3), encoded by (WG3_RS02800 or WP_001299798.1) or (WG3_RS08095 or WP_000567514.1). Rhea 14668; KEGG R01676; MetaNetX MNXR100464.
- Diphosphate + Xanthosine 5-phosphate ⇌ 5-Phospho-alpha-D-ribose 1-diphosphate + Xanthine in the cytosol. Xanthine phosphoribosyltransferase, reversible (EC 2.4.2.22, 2.4.2.8), encoded by WG3_RS22800 or WG3_RS16440 or WP_001291990.1. MetaNetX MNXR70076.
- H2O + NAD+ + Xanthine → H+ + NADH + Urate in the cytosol. Xanthine:NAD+ Oxidoreductase (EC 1.17.1.4), encoded by WG3_RS02715 and WG3_RS02720 and WG3_RS02725. MetaNetX MNXR5348.
- Guanosine + phosphate ⇌ Guanine + alpha-D-Ribose 1-phosphate in the cytosol. Purine-Nucleoside Phosphorylase (Guanosine) (EC 2.4.2.1, 2.4.2.15), encoded by WG3_RS23530 or WG3_RS04955 or (WP_000224879.1 or WP_000283882.1). Rhea 13236; KEGG R02147; MetaNetX MNXR103345.
- Nebularine + phosphate ⇌ Purine + alpha-D-Ribose 1-phosphate in the cytosol. Purine nucleoside:orthophosphate ribosyltransferase, encoded by WP_000283882.1 or WP_000224879.1.
- Adenosine + H2O → Adenine + D-ribose in the cytosol. adenosine hydrolase (EC 3.2.2.8), encoded by WG3_RS12175 or WG3_RS23285. MetaNetX MNXR68287.
- Allantoin + H2O → allantoate + H+ in the cytosol. allantoinase (EC 3.5.2.5), encoded by WG3_RS15300. MetaNetX MNXR81659.
- H2O + IMP → Inosine + phosphate in the cytosol. 5-Nucleotidase (IMP) (EC 3.1.3.5, 3.1.3.99), encoded by WG3_RS15460 or WG3_RS18265. Rhea 27721; KEGG R01126; MetaNetX MNXR102030.
- NAD+ + (-)-Ureidoglycolate → H+ + NADH + Oxalureate in the cytosol. ureidoglycolate dehydrogenase (EC 1.1.1.154), encoded by WG3_RS15275 or WG3_RS15275. MetaNetX MNXR5296.
- NADP+ + (-)-Ureidoglycolate ⇌ H+ + NADPH + Oxalureate in the cytosol. (S)-urdglyc[c]:nad[c]P+ oxidoreductase (EC 1.1.1.154), encoded by WG3_RS15275 or WG3_RS15275. MetaNetX MNXR6856.

Genes: WG3_RS15250, WG3_RS15245, WG3_RS11185, WP_000126543.1, WG3_RS08095, WP_000567514.1, WG3_RS12175, WG3_RS23285, WG3_RS15300, WG3_RS02800, WP_001299798.1, WG3_RS15460, WG3_RS18265, WP_000283882.1, WP_000224879.1, WG3_RS23530, WG3_RS04955, WG3_RS15275, WG3_RS22800, WG3_RS16440, WP_001291990.1, WG3_RS02715, WG3_RS02720, WG3_RS02725

Subsystem: Purine catabolism